AGORA2 Staphylococcus aureus subsp aureus VCU006: Thiamine metabolism
Organism: Staphylococcus aureus subsp aureus VCU006
9 reactions and 9 genes.

1. tRNA uracil 4-sulfurtransferase
   Adenylyl-[ThiS protein] + S-sulfanylcysteine-[IscS protein] + NADPH <=> AMP + HS-[IscS protein] + NADP+ + Thiocarboxy-[ThiS protein]  (cytosol)
   Genes: 904313.3.1439_21.peg

2. thiazole phosphate synthesis
   ATP + L-cysteine + 1-deoxy-D-xylulose 5-phosphate + L-tyrosine => 4-Hydroxy-benzyl alcohol + 4-Methyl-5-(2-phosphoethyl)-thiazole + L-alanine + AMP + CO2 + H2O + H+ + Diphosphate  (cytosol)
   Genes: unknown gene and SEVCU006_RS10360 and unknown genes
   MetaNetX MNXR69971

3. thiamine-phosphate diphosphorylase, EC 2.5.1.3
   2-Methyl-4-amino-5-hydroxymethylpyrimidine diphosphate + 4-Methyl-5-(2-phosphoethyl)-thiazole + H+ => Diphosphate + Thiamin monophosphate  (cytosol)
   Genes: SEVCU006_RS03990
   MetaNetX MNXR55960

4. Thiamine-phosphate diphosphorylase
   2-Methyl-4-amino-5-hydroxymethylpyrimidine diphosphate + 4-Methyl-5-[2-(phosphonooxy)ethyl]-1,3-thiazole-2-carboxylate + 2 H+ <=> CO2 + Diphosphate + Thiamin monophosphate  (cytosol)
   Genes: 904313.3.134_5.peg

5. Thiamin Pyrophosphokinase (Ec 2.7.6.2)
   ATP + Thiamin => AMP + H+ + Thiamine diphosphate  (cytosol)
   Genes: SEVCU006_RS12545
   KEGG R00619; MetaNetX MNXR104886

6. thiaminase, EC 3.5.99.2
   H2O + Thiamin => 4-Amino-5-hydroxymethyl-2-methylpyrimidine + 4-Methyl-5-(2-hydroxyethyl)-thiazole + H+  (cytosol)
   Genes: SEVCU006_RS03975
   MetaNetX MNXR5106

7. hydroxymethylpyrimidine kinase (ATP), EC 2.7.1.49
   4-Amino-5-hydroxymethyl-2-methylpyrimidine + ATP => 4-Amino-2-methyl-5-phosphomethylpyrimidine + ADP + H+  (cytosol)
   Genes: SEVCU006_RS03980
   MetaNetX MNXR2985

8. phosphomethylpyrimidine kinase, EC 2.7.4.7
   4-Amino-2-methyl-5-phosphomethylpyrimidine + ATP => 2-Methyl-4-amino-5-hydroxymethylpyrimidine diphosphate + ADP  (cytosol)
   Genes: 904313.3.132_18.peg
   MetaNetX MNXR69768

9. hydroxyethylthiazole kinase, EC 2.7.1.50
   4-Methyl-5-(2-hydroxyethyl)-thiazole + ATP => 4-Methyl-5-(2-phosphoethyl)-thiazole + ADP + H+  (cytosol)
   Genes: SEVCU006_RS03985
   MetaNetX MNXR2946

Genes: SEVCU006_RS03985, SEVCU006_RS03980, 904313.3.132_18.peg, 904313.3.1439_21.peg, SEVCU006_RS10360, SEVCU006_RS12545, SEVCU006_RS03975, SEVCU006_RS03990, 904313.3.134_5.peg